AGORA2 Enterococcus faecium EnGen0323: Purine catabolism
Organism: Enterococcus faecium EnGen0323
15 reactions and 18 genes.

- 5-amino-1-(5-phospho-D-ribosyl)imidazole-4-carboxylate + H+ → 5-amino-1-(5-phospho-D-ribosyl)imidazole + CO2 in the cytosol. 5aizc decarboxylase (EC 4.1.1.21), encoded by (UKO_RS18255 and UKO_RS18260) or UKO_RS18255 or UKO_RS18260 or (WP_002287561.1 or tdc [WP_002286400.1]). MetaNetX MNXR81638.
- 5-Hydroxyisourate + H2O ⇌ 5-Hydroxy-2-oxo-4-ureido-2,5-dihydro-1H-imidazole-5-carboxylate + H+ in the cytosol. 5-Hydroxyisourate amidohydrolase, encoded by E6A31_RS06350 [WP_002288875.1] or UKO_RS17510.
- Adenosine + H2O + H+ → Inosine + Ammonium in the cytosol. Adenosine Deaminase (EC 3.5.4.4), encoded by E6A31_RS07725 [WP_002300943.1]. Rhea 24411; KEGG R01560; MetaNetX MNXR95432.
- Inosine + phosphate ⇌ Hypoxanthine + alpha-D-Ribose 1-phosphate in the cytosol. Purine-Nucleoside Phosphorylase (Inosine) (EC 2.4.2.1, 2.4.2.15), encoded by (UKO_RS04305 or UKO_RS04300) or (E6A31_RS00285 [WP_002289198.1] or deoD [WP_002289197.1]). Rhea 27649; KEGG R01863; MetaNetX MNXR103347.
- Deoxyinosine + phosphate ⇌ 2-Deoxy-D-ribose 1-phosphate + Hypoxanthine in the cytosol. Purine-Nucleoside Phosphorylase (Deoxyinosine) (EC 2.4.2.1, 2.4.2.4), encoded by (UKO_RS04300 or UKO_RS04305) or (E6A31_RS00285 [WP_002289198.1] or deoD [WP_002289197.1]). Rhea 27753; KEGG R02748; MetaNetX MNXR103348.
- 2-deoxyadenosine + phosphate ⇌ 2-Deoxy-D-ribose 1-phosphate + Adenine in the cytosol. Purine-Nucleoside Phosphorylase (Deoxyadenosine) (EC 2.4.2.1), encoded by (UKO_RS04305 or UKO_RS04300) or (E6A31_RS00285 [WP_002289198.1] or deoD [WP_002289197.1]). Rhea 27745; KEGG R02557; MetaNetX MNXR103344.
- Deoxyguanosine + phosphate ⇌ 2-Deoxy-D-ribose 1-phosphate + Guanine in the cytosol. Purine-Nucleoside Phosphorylase (Deoxyguanosine) (EC 2.4.2.1, 2.4.2.4), encoded by (UKO_RS04300 or UKO_RS04305) or (deoD [WP_002289197.1] or E6A31_RS00285 [WP_002289198.1]). Rhea 27741; KEGG R01969; MetaNetX MNXR103346.
- Guanine + H2O + H+ → Ammonium + Xanthine in the cytosol. Guanine Deaminase (EC 3.5.4.3), encoded by E6A31_RS07725 [WP_002300943.1]. Rhea 14668; KEGG R01676; MetaNetX MNXR100464.
- H2O + Xanthine ⇌ 5-Ureido-4-imidazole carboxylate + H+ in the cytosol. Xanthine hydrolysis, encoded by UKO_RS17155.
- 5-Phospho-alpha-D-ribose 1-diphosphate + Xanthine → Diphosphate + Xanthosine 5-phosphate in the cytosol. xanthine phosphoribosyltransferase (EC 2.4.2.22, 2.4.2.8), encoded by UKO_RS13900 or (UKO_RS18270 or E6A31_RS05590 [WP_002295469.1]). KEGG R02142; MetaNetX MNXR105243.
- Guanosine + phosphate ⇌ Guanine + alpha-D-Ribose 1-phosphate in the cytosol. Purine-Nucleoside Phosphorylase (Guanosine) (EC 2.4.2.1, 2.4.2.15), encoded by (UKO_RS04300 or UKO_RS04305) or (deoD [WP_002289197.1] or E6A31_RS00285 [WP_002289198.1]). Rhea 13236; KEGG R02147; MetaNetX MNXR103345.
- Nebularine + phosphate ⇌ Purine + alpha-D-Ribose 1-phosphate in the cytosol. Purine nucleoside:orthophosphate ribosyltransferase, encoded by deoD [WP_002289197.1] or E6A31_RS00285 [WP_002289198.1].
- phosphate + Urate-3-ribonucleoside ⇌ alpha-D-Ribose 1-phosphate + Urate in the cytosol. Urate-3-ribonucleoside:orthophosphate D-ribosyltransferase, encoded by UKO_RS04260 or E6A31_RS00245 [WP_002289207.1].
- Adenosine + H2O → Adenine + D-ribose in the cytosol. adenosine hydrolase (EC 3.2.2.8), encoded by WP_002296444.1. MetaNetX MNXR68287.
- N-Formimidoylglycine ⇌ 4-Imidazolone + H2O + H+ in the cytosol. N-Formiminoglycine hydroxylase, encoded by UKO_RS17155.

Genes: UKO_RS18255, UKO_RS18260, WP_002287561.1, tdc, E6A31_RS06350, UKO_RS17510, E6A31_RS07725, WP_002296444.1, UKO_RS17155, deoD, E6A31_RS00285, UKO_RS04305, UKO_RS04300, UKO_RS04260, E6A31_RS00245, UKO_RS13900, UKO_RS18270, E6A31_RS05590